# Cardiolipin Biosynthesis CL(11:0/i-14:0/20:0/i-21:0) (SMP0187662)

Organism: Homo sapiens
Category: Metabolite Pathway / Metabolic

## Summary
Cardiolipin (CL) is an important component of the inner mitochondrial membrane where it constitutes about 20% of the total lipid composition. It is essential for the optimal function of numerous enzymes that are involved in mitochondrial energy metabolism (Wikipedia). Cardiolipin biosynthesis occurs mainly in the mitochondria, but there also exists an alternative synthesis route for CDP-diacylglycerol that takes place in the endoplasmic reticulum. This second route may supplement this pathway. All membrane-localized enzymes are coloured dark green in the image. First, dihydroxyacetone phosphate (or glycerone phosphate) from glycolysis is used by the cytosolic enzyme glycerol-3-phosphate dehydrogenase [NAD(+)] to synthesize sn-glycerol 3-phosphate. Second, the mitochondrial outer membrane enzyme glycerol-3-phosphate acyltransferase esterifies an acyl-group to the sn-1 position of sn-glycerol 3-phosphate to form 1-acyl-sn-glycerol 3-phosphate (lysophosphatidic acid or LPA). Third, the enzyme 1-acyl-sn-glycerol-3-phosphate acyltransferase converts LPA into phosphatidic acid (PA or 1,2-diacyl-sn-glycerol 3-phosphate) by esterifying an acyl-group to the sn-2 position of the glycerol backbone. PA is then transferred to the inner mitochondrial membrane to continue cardiolipin synthesis. Fourth, magnesium-dependent phosphatidate cytidylyltransferase catalyzes the conversion of PA into CDP-diacylglycerol. Fifth, CDP-diacylglycerol--glycerol-3-phosphate 3-phosphatidyltransferase synthesizes phosphatidylglycerophosphate (PGP). Sixth, phosphatidylglycerophosphatase and protein-tyrosine phosphatase dephosphorylates PGP to form phosphatidylglycerol (PG). Last, cardiolipin synthase catalyzes the synthesis of cardiolipin by transferring a phosphatidyl group from a second CDP-diacylglycerol to PG. It requires a divalent metal cation cofactor.

## Reactions among these elements
1. Dihydroxyacetone phosphate + NADH => Glycerol 3-phosphate + NAD; catalyst: Glycerol-3-phosphate dehydrogenase [NAD(+)], cytoplasmic (GPD1)

## Proteins
Glycerol-3-phosphate dehydrogenase [NAD(+)], cytoplasmic (GPD1, P21695); 1-Acyl-sn-glycerol-3-phosphate acyltransferase epsilon (AGPAT5, Q9NUQ2); Phosphatidate cytidylyltransferase 2 (CDS2, O95674); CDP-diacylglycerol--glycerol-3-phosphate 3-phosphatidyltransferase, mitochondrial (PGS1, Q32NB8); Phosphatidylglycerophosphatase and protein-tyrosine phosphatase 1 (PTPMT1, Q8WUK0); Glycerol-3-phosphate acyltransferase

## Genes in the diagram
GPAM

## Metabolites
Coenzyme A; Cytidine monophosphate; Cytidine triphosphate; Dihydroxyacetone phosphate; Glycerol 3-phosphate; Hydrogen Ion; Isotetradecanoyl-CoA; NAD; NADH; PG(16:0/16:0); Phosphate; Pyrophosphate; Undecanoyl-CoA; Water

## References
PMID 16678169, PMID 21173190, PMID 22409430, PMID 18238778, PMID 16460752, PMID 24549054, PMID 7772607, PMID 14702039, PMID 17974005